Lactobacillus plantarum WJL (Tjmoutinho/Lactobacillus): Taurine and hypotaurine metabolism
Organism: Lactiplantibacillus plantarum WJL
3 reactions and 6 genes.
The model file names no subsystems; reactions are grouped by the subsystem or pathway that their identifiers have in BiGG, VMH, KEGG or MetaCyc, so a group may be only a fragment of its pathway.

1. ATP:acetate phosphotransferase (rxn00225_c), EC 2.7.2.1, 2.7.2.15
   ATP + Acetate ⇌ ADP + Acetylphosphate  (cytosol)
   Genes: 1350466_._4_._peg_._2420 or 1350466_._4_._peg_._2505 or 1350466_._4_._peg_._991

2. acetyl-CoA:phosphate acetyltransferase (rxn00173_c), EC 2.3.1.8
   Phosphate + Acetyl-CoA ⇌ CoA + Acetylphosphate  (cytosol)
   Genes: 1350466_._4_._peg_._2952

3. L-arginine:taurine amidinotransferase (rxn14301_c), EC 2.1.4.1
   L-Arginine + Taurine ⇌ Ornithine + Taurocyamine  (cytosol)
   Genes: 1350466_._4_._peg_._1292 or 1350466_._4_._peg_._2071

Genes: 1350466_._4_._peg_._2420, 1350466_._4_._peg_._2505, 1350466_._4_._peg_._991, 1350466_._4_._peg_._1292, 1350466_._4_._peg_._2071, 1350466_._4_._peg_._2952